Exchange and demand reactions in an organism or community that the file does not name
Subsystem of bin6.mdl (vicru93/Community-scale-metabolic-modelling-in-AD), a genome-scale metabolic model of an organism or community that the file does not name. It holds 108 reactions.

Boundary reactions, extracellular space, both ways: Enterobactin; D-Fructose; H+; CO2; Vitamin B12r; H2S; Sucrose; AMP; ala-L-Thr-L; Pb; Uridine; Salicin; O2; Cytidine; Cbl; Gly-Tyr; Methanol; D-Glucose; Fe-enterochlin; Vitamin B12; Gly-Met; L-methionine R-oxide; Riboflavin; L-Methionine S-oxide; D-Mannose; Inosine; Deoxyinosine; Maltose; D-Methionine; Ethanol; Sulfite; NADP; L-Tryptophan; Cd2+; NO; Cl-; Phosphate; Nitrous oxide; L-Lactate; Molybdate; ala-L-asp-L; gly-asp-L; Thiamin; 5-Methylthio-D-ribose; Deoxycytidine; Ala-His; GMP; Gly-Phe; Gly-Gln; H2; K+; Formate; Calomide; Zn2+; Acetate; fe3; Mg; Na+; H2O; gly-pro-L; Tetrathionate; N-Acetyl-D-glucosamine; D-Lactate; CoA; Ala-Leu; S-Adenosyl-L-methionine; Thymidine; L-Methionine; GLUM; Ni2+; Citrate; Deoxyguanosine; GSH; Ca2+; TRHL; Nitrite; N2; gly-glu-L; Folate; Mn2+; Co2+; 5-Aminolevulinate; L-alanylglycine; Deoxyadenosine; Sulfate; Cys-Gly; Deoxyuridine; Ala-Gln; Ursin; Adenosine 3-5-bisphosphate; Acetaldehyde; Dulcose; met-L-ala-L; Gly-Leu; Fe2+; Hg2+; D-Mannitol; ala-L-glu-L; NH3; Pyruvate; Cu2+; Adenosine; gly-asn-L; Gly-Cys; H2S2O3.
Boundary reactions, cytosol, leaves the system: Biomass; S-Adenosyl-4-methylthio-2-oxobutanoate; glycogen(n-1).